One subsystem of Path2Models BMID000000140589, a genome-scale metabolic model of Slackia heliotrinireducens (strain ATCC 29202 / DSM 20476 / NCTC 11029 / RHS 1): 7 reactions and 6 genes.
The model assigns no subsystems; reactions are grouped by the KEGG pathway of their KEGG reaction, so a group may be only a fragment of its pathway. Arrows are two-way because the pipeline did not curate directions.

- Thiamin triphosphate + ADP ⇌ ATP + Thiamine diphosphate in the intracellular. ATP:thiamine-diphosphate phosphotransferase (EC 2.7.4.15, 2.7.6.2), encoded by Shel_08960.
- H(+) + AMP + Thiamine diphosphate ⇌ ATP + Thiamine in the intracellular. ATP:thiamine diphosphotransferase (EC 2.7.6.2), encoded by Shel_08960.
- Thiamin triphosphate + H2O ⇌ H(+) + Thiamine diphosphate + phosphate in the intracellular. Thiamin-triphosphate phosphohydrolase (EC 3.6.1.28), encoded by Shel_08960.
- L-cysteine zwitterion + [Enzyme]-cysteine ⇌ L-alanine zwitterion + [Enzyme]-S-sulfanylcysteine in the intracellular. L-cysteine:[ThiI] sulfurtransferase (EC 2.8.1.7), encoded by Shel_09940 or Shel_26810.
- [Enzyme]-S-sulfanylcysteine + C15813 ⇌ C15814 in the intracellular. R07461, encoded by Shel_11930.
- H(+) + pyruvate + D-glyceraldehyde 3-phosphate ⇌ CO(2) + 1-deoxy-D-xylulose 5-phosphate(2-) in the intracellular. 1-Deoxy-D-xylulose-5-phosphate pyruvate-lyase (carboxylating) (EC 2.2.1.7), encoded by Shel_08020 or MetaCyc_GH2I_803_MONOMER.
- 2-(2-carboxy-4-methylthiazol-5-yl)ethyl phosphate ⇌ (R,Z)- 2-(2-carboxy-4-methylthiazol-5(2H)-ylidene)ethyl phosphate in the intracellular. 2-(2-carboxy-4-methylthiazol-5-yl)ethyl phosphate isomerase (EC 5.3.99.10), no gene assigned.

Genes: Shel_08960, Shel_11930, Shel_09940, Shel_26810, Shel_08020, MetaCyc_GH2I_803_MONOMER

Subsystem: Thiamine metabolism